One subsystem of AGORA2 Acinetobacter sp SH024, a genome-scale metabolic model of Acinetobacter sp SH024, version 2.01: 10 reactions and 7 genes.

1. Erythrose 4-phosphate dehydrogenase, EC 1.2.1.72
   D-Erythrose 4-phosphate + H2O + NAD+ <-> 4-Phospho-D-erythronate + 2 H+ + NADH  (cytosol)
   Genes: HMPREF0013_RS10030

2. Erythronate 4-phosphate (4per) dehydrogenase, EC 1.1.1.290
   4-Phospho-D-erythronate + NAD+ <-> H+ + NADH + 2-Oxo-3-hydroxy-4-phosphobutanoate  (cytosol)
   Genes: HMPREF0013_RS16105

3. O-Phospho-4-hydroxy-L-threonine:2-oxoglutarate aminotransferase, EC 2.6.1.52
   L-glutamate + 2-Oxo-3-hydroxy-4-phosphobutanoate <-> 2-Oxoglutarate + O-Phospho-4-hydroxy-L-threonine  (cytosol)
   Genes: HMPREF0013_RS16015

4. 4-Hydroxy-L-threonine synthase, EC 4.2.3.1
   H2O + O-Phospho-4-hydroxy-L-threonine -> 4-Hydroxy-L-threonine + phosphate  (cytosol)
   Genes: HMPREF0013_RS16815

5. NAD-dependent threonine 4-phosphate dehydrogenase, EC 1.1.1.262
   NAD+ + O-Phospho-4-hydroxy-L-threonine <-> 2-Amino-3-oxo-4-phosphonooxybutyrate + H+ + NADH  (cytosol)
   Genes: HMPREF0013_RS23920

6. pyridoxine 5-phosphate synthase, EC 2.6.99.2
   3-Amino-2-oxopropyl phosphate + 1-deoxy-D-xylulose 5-phosphate -> 2 H2O + H+ + Pyridoxine 5-phosphate + phosphate  (cytosol)
   Genes: HMPREF0013_RS15695

7. Pyridoxine 5-Phosphate Oxidase, EC 1.4.3.5
   O2 + Pyridoxine 5-phosphate -> Hydrogen peroxide + Pyridoxal 5-phosphate  (cytosol)
   Genes: HMPREF0013_RS19540

8. pyridoxine 5-phosphate oxidase (anaerboic, EC 1.4.3.5
   NAD+ + Pyridoxine 5-phosphate -> H+ + NADH + Pyridoxal 5-phosphate  (cytosol)

9. Pyridoxine biosynthesis glutamine amidotransferase, EC 2.4.2.-
   Glyceraldehyde 3-phosphate + L-glutamine + D-ribulose 5-phosphate(2-) -> L-glutamate + 3 H2O + H+ + phosphate + Pyridoxal 5-phosphate  (cytosol)

10. Pyridoxamine 5-Phosphate Oxidase, EC 1.4.3.5
   H2O + O2 + Pyridoxamine 5-phosphate -> Hydrogen peroxide + Ammonium + Pyridoxal 5-phosphate  (cytosol)
   Genes: HMPREF0013_RS19540

Subsystem: Vitamin B6 metabolism